A KEGG organism pathway
Organism: Geobacter sulfurreducens KN400 (Prokaryotes > Bacteria > Thermodesulfobacteriota > Geobacter)
The steps and any description are KEGG's general ones. This genome's genes are matched to them by orthology.

## Reaction sequence 1
1. Phosphoenolpyruvate + D-Erythrose 4-phosphate => 2-Dehydro-3-deoxy-D-arabino-heptonate 7-phosphate. Phosphoenolpyruvate + D-Erythrose 4-phosphate + H2O <=> 2-Dehydro-3-deoxy-D-arabino-heptonate 7-phosphate + Orthophosphate (R01826, EC 2.5.1.54). Catalysed by 3-deoxy-7-phosphoheptulonate synthase: aroF (KN400_2239); 3-deoxy-7-phosphoheptulonate synthase: aroG-2 (KN400_3081), aroG-1 (KN400_3278).
2. 2-Dehydro-3-deoxy-D-arabino-heptonate 7-phosphate => 3-Dehydroquinate. 2-Dehydro-3-deoxy-D-arabino-heptonate 7-phosphate <=> 3-Dehydroquinate + Orthophosphate (R03083, EC 4.2.3.4). Catalysed by 3-dehydroquinate synthase: aroB (KN400_2047).
3. 3-Dehydroquinate <=> 3-Dehydroshikimate. 3-Dehydroquinate <=> 3-Dehydroshikimate + H2O (R03084, EC 4.2.1.10). Catalysed by 3-dehydroquinate dehydratase II: aroQ (KN400_2044).
4. 3-Dehydroshikimate <=> Shikimate. Shikimate + NADP+ <=> 3-Dehydroshikimate + NADPH + H+ (R02413, EC 1.1.1.25). Catalysed by shikimate dehydrogenase: aroE (KN400_1517).
5. Shikimate => Shikimate 3-phosphate. ATP + Shikimate <=> ADP + Shikimate 3-phosphate (R02412, EC 2.7.1.71). Catalysed by shikimate kinase: aroK (KN400_2048).
6. Shikimate 3-phosphate <=> 5-O-(1-Carboxyvinyl)-3-phosphoshikimate. Phosphoenolpyruvate + Shikimate 3-phosphate <=> Orthophosphate + 5-O-(1-Carboxyvinyl)-3-phosphoshikimate (R03460, EC 2.5.1.19). Catalysed by 3-phosphoshikimate 1-carboxyvinyltransferase: aroA (KN400_2544).
7. 5-O-(1-Carboxyvinyl)-3-phosphoshikimate => Chorismate. 5-O-(1-Carboxyvinyl)-3-phosphoshikimate <=> Chorismate + Orthophosphate (R01714, EC 4.2.3.5). Catalysed by chorismate synthase: aroC (KN400_2049).

## Reaction sequence 2
1. Chorismate => Anthranilate. Chorismate + Ammonia <=> Anthranilate + Pyruvate + H2O (R00985, EC 4.1.3.27). Catalysed by anthranilate synthase component I: trpE (KN400_2325); anthranilate synthase component II: trpG (KN400_2324). Alternatively: Chorismate + L-Glutamine <=> Anthranilate + Pyruvate + L-Glutamate (R00986, EC 4.1.3.27). Catalysed by anthranilate synthase component I: trpE; anthranilate synthase component II: trpG.
2. Anthranilate <=> N-(5-Phospho-D-ribosyl)anthranilate. N-(5-Phospho-D-ribosyl)anthranilate + Diphosphate <=> Anthranilate + 5-Phospho-alpha-D-ribose 1-diphosphate (R01073, EC 2.4.2.18). Catalysed by anthranilate phosphoribosyltransferase: trpD (KN400_2323).
3. N-(5-Phospho-D-ribosyl)anthranilate <=> 1-(2-Carboxyphenylamino)-1-deoxy-D-ribulose 5-phosphate (R03509, EC 5.3.1.24). Catalysed by phosphoribosylanthranilate isomerase: trpF (KN400_2320).
4. 1-(2-Carboxyphenylamino)-1-deoxy-D-ribulose 5-phosphate <=> Indoleglycerol phosphate. 1-(2-Carboxyphenylamino)-1-deoxy-D-ribulose 5-phosphate <=> Indoleglycerol phosphate + CO2 + H2O (R03508, EC 4.1.1.48). Catalysed by indole-3-glycerol phosphate synthase: trpC (KN400_2322).
5. Indoleglycerol phosphate <=> L-Tryptophan. L-Serine + Indoleglycerol phosphate <=> L-Tryptophan + D-Glyceraldehyde 3-phosphate + H2O (R02722, EC 4.2.1.20). Catalysed by tryptophan synthase alpha chain: trpA (KN400_2313); tryptophan synthase beta chain: trpB1 (KN400_2317); tryptophan synthase beta chain: trpB2 (KN400_2321).

## Reaction sequence 3
1. Chorismate <=> Prephenate (R01715, EC 5.4.99.5). Catalysed by chorismate mutase: KN400_1850; chorismate mutase / prephenate dehydratase: pheA (KN400_2546).
2. Prephenate => Phenylpyruvate. Prephenate <=> Phenylpyruvate + H2O + CO2 (R01373, EC 4.2.1.51). Catalysed by chorismate mutase / prephenate dehydratase: pheA.
3. Phenylpyruvate <=> L-Phenylalanine. L-Phenylalanine + 2-Oxoglutarate <=> Phenylpyruvate + L-Glutamate (R00694, EC 2.6.1.1, 2.6.1.9). Catalysed by aspartate aminotransferase: KN400_1216; histidinol-phosphate aminotransferase: hisC (KN400_3038); aspartate aminotransferase: KN400_1039.

## Reaction sequence 4
1. Chorismate <=> Prephenate. Reaction R01715 (KN400_1850, pheA), as in step 1 of reaction sequence 3.
2. Prephenate <=> 3-(4-Hydroxyphenyl)pyruvate. Prephenate + NAD+ <=> 3-(4-Hydroxyphenyl)pyruvate + CO2 + NADH + H+ (R01728, EC 1.3.1.12). Catalysed by prephenate dehydrogenase: tyrA (KN400_2545).
3. 3-(4-Hydroxyphenyl)pyruvate <=> L-Tyrosine. L-Tyrosine + 2-Oxoglutarate <=> 3-(4-Hydroxyphenyl)pyruvate + L-Glutamate (R00734, EC 2.6.1.1, 2.6.1.9). Catalysed by aspartate aminotransferase: KN400_1216; histidinol-phosphate aminotransferase: hisC; aspartate aminotransferase: KN400_1039.

## Further reactions
L-Arogenate => L-Phenylalanine. L-Arogenate <=> L-Phenylalanine + H2O + CO2 (R00691, EC 4.2.1.51). Catalysed by chorismate mutase / prephenate dehydratase: pheA.
Indoleglycerol phosphate <=> Indole. Indoleglycerol phosphate <=> Indole + D-Glyceraldehyde 3-phosphate (R02340, EC 4.2.1.20). Catalysed by tryptophan synthase alpha chain: trpA; tryptophan synthase beta chain: trpB1; tryptophan synthase beta chain: trpB2.
Indole => L-Tryptophan. L-Serine + Indole <=> L-Tryptophan + H2O (R00674, EC 4.2.1.20). Catalysed by tryptophan synthase alpha chain: trpA; tryptophan synthase beta chain: trpB1; tryptophan synthase beta chain: trpB2.

This pathway is Phenylalanine, tyrosine and tryptophan biosynthesis - Geobacter sulfurreducens KN400.
KEGG pathway gsk00400
Class: Metabolism > Amino acid metabolism

## Modules complete in this genome
Shikimate pathway, phosphoenolpyruvate + erythrose-4P => chorismate (M00022)
Tryptophan biosynthesis, chorismate => tryptophan (M00023)
